Cardiolipin Biosynthesis CL(10:0/12:0/19:0/21:0) (SMP0176621, PW178313)

Organism: Homo sapiens
Category: Metabolite Pathway / Metabolic

Summary
Cardiolipin (CL) is an important component of the inner mitochondrial membrane where it constitutes about 20% of the total lipid composition. It is essential for the optimal function of numerous enzymes that are involved in mitochondrial energy metabolism (Wikipedia). Cardiolipin biosynthesis occurs mainly in the mitochondria, but there also exists an alternative synthesis route for CDP-diacylglycerol that takes place in the endoplasmic reticulum. This second route may supplement this pathway. All membrane-localized enzymes are coloured dark green in the image. First, dihydroxyacetone phosphate (or glycerone phosphate) from glycolysis is used by the cytosolic enzyme glycerol-3-phosphate dehydrogenase [NAD(+)] to synthesize sn-glycerol 3-phosphate. Second, the mitochondrial outer membrane enzyme glycerol-3-phosphate acyltransferase esterifies an acyl-group to the sn-1 position of sn-glycerol 3-phosphate to form 1-acyl-sn-glycerol 3-phosphate (lysophosphatidic acid or LPA). Third, the enzyme 1-acyl-sn-glycerol-3-phosphate acyltransferase converts LPA into phosphatidic acid (PA or 1,2-diacyl-sn-glycerol 3-phosphate) by esterifying an acyl-group to the sn-2 position of the glycerol backbone. PA is then transferred to the inner mitochondrial membrane to continue cardiolipin synthesis. Fourth, magnesium-dependent phosphatidate cytidylyltransferase catalyzes the conversion of PA into CDP-diacylglycerol. Fifth, CDP-diacylglycerol--glycerol-3-phosphate 3-phosphatidyltransferase synthesizes phosphatidylglycerophosphate (PGP). Sixth, phosphatidylglycerophosphatase and protein-tyrosine phosphatase dephosphorylates PGP to form phosphatidylglycerol (PG). Last, cardiolipin synthase catalyzes the synthesis of cardiolipin by transferring a phosphatidyl group from a second CDP-diacylglycerol to PG. It requires a divalent metal cation cofactor.

References
PMID 16678169, PMID 21173190, PMID 22409430, PMID 18238778, PMID 24549054, PMID 7772607, PMID 14702039, PMID 17974005